One subsystem of Lactobacillus brevis strain NPS-QW-145 (Tjmoutinho/Lactobacillus), a genome-scale metabolic model of Levilactobacillus brevis: 14 reactions and 10 genes.
The model file names no subsystems; reactions are grouped by the subsystem or pathway that their identifiers have in BiGG, VMH, KEGG or MetaCyc, so a group may be only a fragment of its pathway.

1. UDPglucose 4-epimerase, EC 5.1.3.2
   UDP-glucose <=> UDP-galactose  (cytosol)
   Genes: 1580__SBML_DOTBSBML_DOT__peg_._2004 or 1580__SBML_DOTBSBML_DOT__peg_._2263

2. UDP-D-galactopyranose furanomutase, EC 5.4.99.9
   UDP-galactose <=> UDP-D-galacto-1,4-furanose  (cytosol)
   Genes: 1580__SBML_DOTBSBML_DOT__peg_._1991

3. UTP:alpha-D-galactose-1-phosphate uridylyltransferase, EC 2.7.7.10
   UTP + D-Galactose 1-phosphate <=> PPi + UDP-galactose  (cytosol)
   Genes: 1580__SBML_DOTBSBML_DOT__peg_._2262

4. D-Galactose 6-phosphate ketol-isomerase, EC 5.3.1.26
   6-Phospho-D-galactose <=> D-Tagatose 6-phosphate  (cytosol)
   Genes: 1580__SBML_DOTBSBML_DOT__peg_._2094

5. UTP:D-Tagatose 6-phosphate 1-phosphotransferase, EC 2.7.1.11
   UTP + D-Tagatose 6-phosphate <=> UDP + H+ + D-Tagatose 1,6-biphosphate  (cytosol)
   Genes: 1580__SBML_DOTBSBML_DOT__peg_._1871 or 1580__SBML_DOTBSBML_DOT__peg_._2065

6. CTP:D-Tagatose 6-phosphate 1-phosphotransferase, EC 2.7.1.11
   CTP + D-Tagatose 6-phosphate <=> H+ + CDP + D-Tagatose 1,6-biphosphate  (cytosol)
   Genes: 1580__SBML_DOTBSBML_DOT__peg_._1871 or 1580__SBML_DOTBSBML_DOT__peg_._2065

7. ATP:D-tagatose-6-phosphate 1-phosphotransferase, EC 2.7.1.11, 2.7.1.144, 2.7.1.56
   ATP + D-Tagatose 6-phosphate <=> ADP + H+ + D-Tagatose 1,6-biphosphate  (cytosol)
   Genes: (1580__SBML_DOTBSBML_DOT__peg_._1871 or 1580__SBML_DOTBSBML_DOT__peg_._2065) or 1580__SBML_DOTBSBML_DOT__peg_._2264

8. ITP:D-Tagatose 6-phosphate 1-phosphotransferase, EC 2.7.1.11
   ITP + D-Tagatose 6-phosphate <=> H+ + IDP + D-Tagatose 1,6-biphosphate  (cytosol)
   Genes: 1580__SBML_DOTBSBML_DOT__peg_._1871 or 1580__SBML_DOTBSBML_DOT__peg_._2065

9. a-galactosidase (stachyose), EC 3.2.1.22
   H2O + Stachyose => Galactose + Melitose  (cytosol)
   Genes: 1580__SBML_DOTBSBML_DOT__peg_._2116

10. melibiose galactohydrolase, EC 3.2.1.22
   H2O + Melibiose <=> D-Glucose + Galactose  (cytosol)
   Genes: 1580__SBML_DOTBSBML_DOT__peg_._2116

11. ATP:D-galactose 1-phosphotransferase, EC 2.7.1.6
   ATP + Galactose <=> ADP + H+ + D-Galactose 1-phosphate  (cytosol)
   Genes: 1580__SBML_DOTBSBML_DOT__peg_._2264

12. Raffinose galactohydrolase, EC 3.2.1.22
   H2O + Melitose => Sucrose + Galactose  (cytosol)
   Genes: 1580__SBML_DOTBSBML_DOT__peg_._2116

13. sucrose glucohydrolase, EC 3.2.1.10, 3.2.1.20, 3.2.1.48
   H2O + Sucrose => D-Glucose + D-Fructose  (cytosol)
   Genes: 1580__SBML_DOTBSBML_DOT__peg_._104

14. rxn03838, EC 3.2.1.22
   H2O + Manninotriose => Galactose + Melibiose  (cytosol)
   Genes: 1580__SBML_DOTBSBML_DOT__peg_._2116

Genes: 1580__SBML_DOTBSBML_DOT__peg_._1871, 1580__SBML_DOTBSBML_DOT__peg_._2065, 1580__SBML_DOTBSBML_DOT__peg_._2264, 1580__SBML_DOTBSBML_DOT__peg_._2004, 1580__SBML_DOTBSBML_DOT__peg_._2263, 1580__SBML_DOTBSBML_DOT__peg_._104, 1580__SBML_DOTBSBML_DOT__peg_._1991, 1580__SBML_DOTBSBML_DOT__peg_._2094, 1580__SBML_DOTBSBML_DOT__peg_._2116, 1580__SBML_DOTBSBML_DOT__peg_._2262

Subsystem: Galactose metabolism